1776391.3 (emmamglass/ProbioticsAndWomensHealth): Phenylalanine metabolism
Organism: Romboutsia timonensis
8 reactions and 15 genes.
The model file names no subsystems; reactions are grouped by the subsystem or pathway that their identifiers have in BiGG, VMH, KEGG or MetaCyc, so a group may be only a fragment of its pathway.
Gene identifiers with a prefix, such as bage:BADSM9389_38660, appear to be sequence matches in KEGG and can belong to other species.

- Hippurate + H2O <=> Glycine + Benzoate in the cytosol. N-Benzoylglycine amidohydrolase (EC 3.5.1.32), encoded by bage:BADSM9389_38660 or miw:EER00_01450 or ngg:RG540_CH38170 or tci:A7K98_09140 or vam:C4F17_17540.
- 2-Phenylacetamide + H2O + H+ <=> PACT + NH3 in the cytosol. 2-phenylacetamide amidohydrolase (EC 3.5.1.4), encoded by vei:Veis_0353 or lagg:B0E33_10030.
- ATP + CoA + PACT => Phenylacetyl-CoA + PPi + AMP + 2 H+ in the cytosol. Phenylacetate-Coa Ligase (EC 6.2.1.30), encoded by dba:Dbac_1405.
- NADPH + O2 + H+ + Phenylacetyl-CoA => 2-(1,2-Epoxy-1,2-dihydrophenyl)acetyl-CoA + H2O + NADP in the cytosol. Phenylacetyl-Coa:Oxygen Oxidoreductase (1,2-Epoxidizing) (EC 1.14.13.149), encoded by swd:Swoo_0217.
- (E)-Cinnamate + NADH + H+ <=> Phenylpropanoate + NAD in the cytosol. Phenylpropanoate:NAD+ delta2-oxidoreductase (EC 1.3.1.31), encoded by nth:Nther_1022.
- Phenylpyruvate + L-Glutamate <=> L-Phenylalanine + 2-Oxoglutarate in the cytosol. Phenylalanine Transaminase (EC 2.6.1.1, 2.6.1.5, 2.6.1.57), encoded by mdv:C5Q96_00430 or cdc:CD196_2223 or cdf:CD630_13390.
- NAD + CoA + Acetaldehyde <=> NADH + Acetyl-CoA + H+ in the cytosol. Acetaldehyde Dehydrogenase (Acetylating) (EC 1.2.1.10), encoded by psor:RSJ16_16125.
- Caffeoyl-CoA + S-Adenosyl-L-methionine <=> Feruloyl-CoA + S-Adenosyl-homocysteine + H+ in the cytosol. Caffeoyl-CoA O-methyltransferase (EC 2.1.1.104), encoded by bce:BC4378.